# Glyoxylate and dicarboxylate metabolism - Klebsiella sp. MPUS7
KEGG pathway klp00630
Organism: Klebsiella sp. MPUS7 (Prokaryotes > Bacteria > Enterobacteria > Klebsiella)
Derived from the reference map by orthology, which does not show that the pathway is active here.
Only part of this genome's gene assignments is listed here.
Class: Metabolism > Carbohydrate metabolism

## Glyoxylate cycle (module M00012, complete in this genome)
Step 1: Acetyl-CoA + Oxaloacetate <=> Citrate. Reaction R00351.
Step 2: Citrate <=> cis-Aconitate. Citrate <=> cis-Aconitate + H2O (R01325, EC 4.2.1.3). Catalysed by aconitate hydratase 2 / 2-methylisocitrate dehydratase: acnB (GUC22_16875), acnB (GUC22_22330); aconitate hydratase A / 2-methylisocitrate dehydratase: acnA (GUC22_15120).
Step 3: cis-Aconitate <=> Isocitrate. Isocitrate <=> cis-Aconitate + H2O (R01900, EC 4.2.1.3). Catalysed by aconitate hydratase 2 / 2-methylisocitrate dehydratase: acnB; aconitate hydratase A / 2-methylisocitrate dehydratase: acnA.
Step 4: Isocitrate => Glyoxylate. Isocitrate <=> Succinate + Glyoxylate (R00479, EC 4.1.3.1). Catalysed by isocitrate/methylisocitrate lyase: aceA (GUC22_25575).
Step 5: Acetyl-CoA + Glyoxylate <=> (S)-Malate. (S)-Malate + CoA <=> Acetyl-CoA + H2O + Glyoxylate (R00472, EC 2.3.3.9). Catalysed by malate synthase: aceB (GUC22_25580).
Step 6: (S)-Malate <=> Oxaloacetate. (S)-Malate + NAD+ <=> Oxaloacetate + NADH + H+ (R00342, EC 1.1.1.37). Catalysed by malate dehydrogenase: mdh (GUC22_02490).

## Further reactions
  (R)-Methylmalonyl-CoA <=> Succinyl-CoA (R00833, EC 5.4.99.2). Catalysed by methylmalonyl-CoA mutase: scpA (GUC22_03910).
  Hydrogen peroxide => Oxygen. 2 Hydrogen peroxide <=> Oxygen + 2 H2O (R00009, EC 1.11.1.6). Catalysed by catalase: GUC22_07610.
  Glyoxylate + L-Glutamate => 2-Oxoglutarate + Glycine. Glycine + 2-Oxoglutarate <=> Glyoxylate + L-Glutamate (R00372, EC 2.6.1.-). Catalysed by 2-aminoadipate transaminase: GUC22_03625.
  Glyoxylate => Glycine. L-Alanine + Glyoxylate <=> Pyruvate + Glycine (R00369, EC 2.6.1.-). Catalysed by 2-aminoadipate transaminase: GUC22_03625.
  Hydroxypyruvate => D-Glycerate. D-Glycerate + NAD+ <=> Hydroxypyruvate + NADH + H+ (R01388, EC 1.1.1.81). Catalysed by glyoxylate/hydroxypyruvate/2-ketogluconate reductase: ghrB (GUC22_01020).
  Hydroxypyruvate => D-Glycerate. D-Glycerate + NADP+ <=> Hydroxypyruvate + NADPH + H+ (R01392, EC 1.1.1.79, 1.1.1.81). Catalysed by glyoxylate/hydroxypyruvate/2-ketogluconate reductase: ghrB.
  Glycine => Ammonia. Glycine + Tetrahydrofolate + NAD+ <=> 5,10-Methylenetetrahydrofolate + Ammonia + CO2 + NADH + H+ (R01221, EC 1.4.1.27). Catalysed by glycine cleavage system P protein (glycine dehydrogenase): gcvP (GUC22_03975); dihydrolipoyl dehydrogenase: lpdA (GUC22_13220), lpdA (GUC22_22350); glycine cleavage system T protein (aminomethyltransferase): gcvT (GUC22_03965); glycine cleavage system H protein: gcvH (GUC22_03970).
  L-Glutamate => L-threo-3-Methylaspartate. L-threo-3-Methylaspartate <=> L-Glutamate (R00262, EC 5.4.99.1). Catalysed by methylaspartate mutase epsilon subunit: GUC22_18800.
  Glyoxylate => 2-Hydroxy-3-oxopropanoate. 2 Glyoxylate <=> 2-Hydroxy-3-oxopropanoate + CO2 (R00013, EC 4.1.1.47). Catalysed by tartronate-semialdehyde synthase: gcl (GUC22_20295).
  Formate <=> CO2. Formate + NAD+ <=> H+ + CO2 + NADH (R00519, EC 1.17.1.9). Catalysed by formate dehydrogenase major subunit: fdnG (GUC22_26770); formate dehydrogenase iron-sulfur subunit: fdxH (GUC22_08460), fdxH (GUC22_26775); formate dehydrogenase subunit gamma: fdoI (GUC22_08465), fdoI (GUC22_26780).
  Glycolaldehyde <=> Glycolate. Glycolaldehyde + NAD+ + H2O <=> Glycolate + NADH + H+ (R01333, EC 1.2.1.21). Catalysed by lactaldehyde dehydrogenase / glycolaldehyde dehydrogenase: aldA (GUC22_14135).
  Glycolate <=> Glyoxylate. Glycolate + NADP+ <=> Glyoxylate + NADPH + H+ (R00465, EC 1.1.1.79). Catalysed by glyoxylate/hydroxypyruvate/2-ketogluconate reductase: ghrB.
  Acetate => Acetyl-CoA. ATP + Acetate + CoA <=> AMP + Diphosphate + Acetyl-CoA (R00235, EC 6.2.1.1). Catalysed by acetyl-CoA synthetase: acs (GUC22_25170).
  (R,R)-Tartaric acid <=> Oxaloacetate. (R,R)-Tartaric acid <=> Oxaloacetate + H2O (R00339, EC 4.2.1.32). Catalysed by L(+)-tartrate dehydratase alpha subunit: ttdA (GUC22_02510); L(+)-tartrate dehydratase beta subunit: ttdB (GUC22_02515).
  4-Hydroxy-2-oxoglutarate <=> Pyruvate + Glyoxylate (R00470, EC 4.1.3.42). Catalysed by 2-dehydro-3-deoxyphosphogluconate aldolase / (4S)-4-hydroxy-2-oxoglutarate aldolase: eda (GUC22_09805).
  N-Formylderivatives => Formate. 10-Formyltetrahydrofolate + H2O <=> Formate + Tetrahydrofolate (R00944, EC 3.5.1.10). Catalysed by formyltetrahydrofolate deformylase: purU (GUC22_10590).
  Ethylene glycol <=> Glycolaldehyde. Ethylene glycol + NAD+ <=> Glycolaldehyde + NADH + H+ (R01781, EC 1.1.1.77). Catalysed by lactaldehyde reductase: fucO (GUC22_05460).

## Modules complete in this genome
  Glyoxylate cycle (M00012)
  Glycine cleavage system (M00621)
